AGORA2 Escherichia coli MP021017 1: ROS detoxification
Organism: Escherichia coli MP021017 1
3 reactions and 9 genes.

1. Superoxide Dismutase, EC 1.15.1.1
   2 H+ + 2 superoxide -> Hydrogen peroxide + O2  (cytosol)
   Genes: ECMP0210171_RS23340 or (ECMP0210171_RS10180 or WP_000007283.1) or ECMP0210171_RS10130 or WP_001411952.1 or WP_001296937.1

2. hydrogen peroxide reductase (thioredoxin), EC 1.11.1.7
   Hydrogen peroxide + Reduced thioredoxin -> 2 H2O + Oxidized thioredoxin  (cytosol)
   Genes: ECMP0210171_RS22640

3. Hydrogen-Peroxide:Hydrogen-Peroxide Oxidoreductase Ec:1.11.1.6
   2 Hydrogen peroxide -> 2 H2O + O2  (cytosol)
   Genes: (ECMP0210171_RS10825 or ECMP0210171_RS23550) or (ECMP0210171_RS23550 or ECMP0210171_RS10825)